One subsystem of 2702.479 (emmamglass/bacterialvaginosis_interactions), a genome-scale metabolic model of Gardnerella vaginalis: 6 reactions and 9 genes.
The model file names no subsystems; reactions are grouped by the subsystem or pathway that their identifiers have in BiGG, VMH, KEGG or MetaCyc, so a group may be only a fragment of its pathway.
The model names genes by KEGG entries, such as nop:Nos7524_1812. These are probably homologs, not this organism's own genes.

1. Phenylpyruvate keto-enol-isomerase, EC 5.3.2.1
   Phenylpyruvate ⇌ enol-Phenylpyruvate  (cytosol)
   Genes: nop:Nos7524_1812

2. Acetaldehyde Dehydrogenase (Acetylating), EC 1.2.1.10
   NAD + CoA + Acetaldehyde ⇌ NADH + Acetyl-CoA + H+  (cytosol)
   Genes: gvg:HMPREF0421_21285

3. Phenylalanine Transaminase, EC 2.6.1.1, 2.6.1.5, 2.6.1.57
   L-Glutamate + Phenylpyruvate ⇌ 2-Oxoglutarate + L-Phenylalanine  (cytosol)
   Genes: gvh:HMPREF9231_0222 or gvh:HMPREF9231_1230

4. 2-phenylacetamide amidohydrolase, EC 3.5.1.4
   2-Phenylacetamide + H2O + H+ ⇌ NH3 + PACT  (cytosol)
   Genes: lagg:B0E33_10030

5. Phenylacetate-Coa Ligase, EC 6.2.1.30
   PACT + ATP + CoA → Phenylacetyl-CoA + PPi + AMP + 2 H+  (cytosol)
   Genes: dalk:DSCA_28400 or dwd:DSCW_47150 or dov:DSCO28_35770

6. N-Benzoylglycine amidohydrolase, EC 3.5.1.32
   Hippurate + H2O ⇌ Glycine + Benzoate  (cytosol)
   Genes: spe:Spro_3206

Subsystem: Phenylalanine metabolism